Path2Models BMID000000142235: Cysteine and methionine metabolism
Organism: Escherichia coli (strain B / BL21-DE3)
36 reactions and 42 genes.
The model assigns no subsystems; reactions are grouped by the KEGG pathway of their KEGG reaction, so a group may be only a fragment of its pathway. Arrows are two-way because the pipeline did not curate directions.

1. ATP:L-aspartate 4-phosphotransferase (MNXR861_i), EC 2.7.2.4
   ATP + L-aspartate(1-) ⇌ 4-phosphonato-L-aspartic acid(2-) + ADP  (intracellular)
   Genes: B21_00002 or B21_03775 or B21_03856 or MetaCyc_GIYE_2_MONOMER or MetaCyc_GIYE_3862_MONOMER or MetaCyc_GIYE_3944_MONOMER
   KEGG R00480

2. L-Aspartate-4-semialdehyde:NADP+ oxidoreductase (phosphorylating) (MNXR832_i), EC 1.2.1.11
   H(+) + 4-phosphonato-L-aspartic acid(2-) + NADPH ⇌ L-aspartate 4-semialdehyde + NADP(+) + phosphate  (intracellular)
   Genes: B21_03238 or MetaCyc_GIYE_3305_MONOMER
   KEGG R02291

3. L-Homoserine:NAD+ oxidoreductase (MNXR3044_i), EC 1.1.1.3
   H(+) + NADH(2-) + L-aspartate 4-semialdehyde ⇌ L-homoserine zwitterion + NAD(+)  (intracellular)
   Genes: B21_00002 or B21_03775
   KEGG R01773

4. L-homoserine:NADP+ oxidoreductase (MNXR3045_i), EC 1.1.1.3
   H(+) + L-aspartate 4-semialdehyde + NADPH ⇌ L-homoserine zwitterion + NADP(+)  (intracellular)
   Genes: B21_00002 or B21_03775 or MetaCyc_GIYE_2_MONOMER
   KEGG R01775

5. Succinyl-CoA:L-homoserine O-succinyltransferase (MNXR3051_i), EC 2.3.1.46
   CoA + O-succinyl-L-homoserinate(1-) ⇌ L-homoserine zwitterion + succinyl-CoA(5-)  (intracellular)
   Genes: B21_03845
   KEGG R01777

6. Methylthioadenosine methylthioribohydrolase (MNXR55735_i), EC 3.2.2.16, 3.2.2.9
   adenine + 5-S-methyl-5-thio-alpha-D-ribofuranose ⇌ 5'-S-methyl-5'-thioadenosine + H2O  (intracellular)
   Genes: B21_00157
   KEGG R01401

7. S-adenosylmethioninamine:putrescine 3-aminopropyltransferase (MNXR4892_i), EC 2.5.1.16
   H(+) + spermidine(3+) + 5'-S-methyl-5'-thioadenosine ⇌ putrescine + S-adenosylmethioninaminium  (intracellular)
   Genes: B21_00119 or MetaCyc_GIYE_120_MONOMER
   KEGG R01920

8. S-adenosyl-L-methionine carboxy-lyase [(5-deoxy-5-adenosyl)(3-aminopropyl)methylsulfonium-forming] (MNXR484_i), EC 4.1.1.50
   H(+) + S-adenosyl-L-methionine ⇌ CO(2) + S-adenosylmethioninaminium  (intracellular)
   Genes: B21_00118 or MetaCyc_GIYE_119_MONOMER
   KEGG R00178

9. S-adenosylmethioninamine:spermidine 3-aminopropyltransferase (MNXR4895_i), EC 2.5.1.16, 2.5.1.22
   H(+) + 5'-S-methyl-5'-thioadenosine + spermine(4+) ⇌ spermidine(3+) + S-adenosylmethioninaminium  (intracellular)
   Genes: B21_00119
   KEGG R02869

10. L-cystathionine L-homocysteine-lyase (deaminating; pyruvate-forming) (MNXR1361_i), EC 4.4.1.8
   H2O + L-cystathionine dizwitterion ⇌ homocysteine zwitterion + NH4(+) + pyruvate  (intracellular)
   Genes: B21_01581 or B21_02831 or MetaCyc_GIYE_2891_MONOMER
   KEGG R01286

11. 5-Methyltetrahydrofolate:L-homocysteine S-methyltransferase (MNXR3495_i), EC 2.1.1.13, 2.1.1.14
   L-methionine zwitterion + (6S)-5,6,7,8-tetrahydrofolate ⇌ homocysteine zwitterion + 5-methyltetrahydrofolate(2-)  (intracellular)
   Genes: B21_03851 or B21_03657 or MetaCyc_GIYE_3939_MONOMER
   KEGG R00946

12. 5-Methyltetrahydropteroyltri-L-glutamate:L-homocysteine S-methyltransferase (MNXR7613_i), EC 2.1.1.14
   homocysteine zwitterion + 5-methyltetrahydropteroyltri-L-glutamate(4-) ⇌ tetrahydropteroyltri-L-glutamate(4-) + L-methionine zwitterion  (intracellular)
   Genes: B21_03657 or B21_03851 or MetaCyc_GIYE_3739_MONOMER
   KEGG R04405

13. R07396 (MNXR32571_i), EC 2.6.1.2, 2.6.1.42, 2.6.1.5, 2.6.1.57, 2.6.1.6, 2.6.1.73
   4-methylthio-2-oxobutanoate + L-glutamate ⇌ 2-oxoglutarate + L-methionine zwitterion  (intracellular)
   Genes: B21_03886
   KEGG R07396

14. 3-sulfino-L-alanine:2-oxoglutarate aminotransferase (MNXR54915_i), EC 2.6.1.-, 2.6.1.1
   2-oxoglutarate + 3-sulfino-L-alanine ⇌ 3-sulfinyl-pyruvate + L-glutamate  (intracellular)
   Genes: MetaCyc_GIYE_963_MONOMER
   KEGG R02619

15. R04861 (MNXR54916_i)
   H(+) + pyruvate + HSO(3)(-) ⇌ H(+) + H2O + 3-sulfinyl-pyruvate  (intracellular)
   KEGG R04861

16. L-cysteate:2-oxoglutarate aminotransferase (MNXR31786_i), EC 2.6.1.1
   2-oxoglutarate + L-cysteate(1-) ⇌ 3-sulfonatopyruvate(2-) + L-glutamate  (intracellular)
   Genes: MetaCyc_GIYE_963_MONOMER
   KEGG R02433

17. ATP:L-methionine S-adenosyltransferase (MNXR3487_i), EC 2.5.1.6
   H2O + ATP + L-methionine zwitterion ⇌ diphosphate(3-) + S-adenosyl-L-methionine + phosphate  (intracellular)
   Genes: B21_02735 or MetaCyc_GIYE_2793_MONOMER
   KEGG R00177

18. S-Adenosyl-L-methionine:L-homocysteine S-methyltransferase (MNXR2929_i), EC 2.1.1.-, 2.1.1.10
   H(+) + S-adenosyl-L-homocysteine + L-methionine zwitterion ⇌ homocysteine zwitterion + S-adenosyl-L-methionine  (intracellular)
   Genes: B21_03657 or B21_03851
   KEGG R00650

19. S-(5-deoxy-D-ribos-5-yl)-L-homocysteine homocysteine-lyase [(4S)-4,5-dihydroxypentan-2,3-dione-forming] (MNXR4623_i), EC 4.4.1.21
   homocysteine zwitterion + (S)-4,5-dihydroxypentane-2,3-dione ⇌ S-(5-deoxy-D-ribos-5-yl)-L-homocysteine zwitterion  (intracellular)
   Genes: B21_02507 or MetaCyc_GIYE_2553_MONOMER
   KEGG R01291

20. S-Adenosyl-L-homocysteine homocysteinylribohydrolase (MNXR579_i), EC 3.2.2.9
   adenine + S-(5-deoxy-D-ribos-5-yl)-L-homocysteine zwitterion ⇌ S-adenosyl-L-homocysteine + H2O  (intracellular)
   Genes: B21_00157 or MetaCyc_GIYE_158_MONOMER
   KEGG R00194

21. O4-succinyl-L-homoserine:hydrogen sulfide S-(3-amino-3-carboxypropyl)transferase (MNXR32404_i), EC 2.5.1.-, 2.5.1.48, 4.2.99.9
   O-succinyl-L-homoserinate(1-) + hydrogen sulfide ⇌ homocysteine zwitterion + succinate(2-)  (intracellular)
   Genes: B21_03774
   KEGG R01288

22. O-acetyl-L-homoserine acetate-lyase (L-homocysteine forming) (MNXR14935_i), EC 2.5.1.49
   H(+) + thioredoxin + trioxidosulfanidosulfate(1-) + O-acetyl-L-homoserine zwitterion ⇌ homocysteine zwitterion + thioredoxin disulfide + acetate + HSO(3)(-)  (intracellular)
   Genes: B21_03774
   KEGG R02026

23. O3-acetyl-L-serine:hydrogen-sulfide 2-amino-2-carboxyethyltransferase (MNXR30965_i), EC 2.5.1.47, 2.5.1.49, 2.5.1.65, 4.2.99.8
   acetate + L-cysteine zwitterion ⇌ O-acetyl-L-serine zwitterion + hydrogen sulfide  (intracellular)
   Genes: B21_02275 or B21_02282 or MetaCyc_GIYE_2319_MONOMER or MetaCyc_GIYE_2326_MONOMER
   KEGG R00897

24. acetyl-CoA:L-serine O-acetyltransferase (MNXR4808_i), EC 2.3.1.30
   CoA + O-acetyl-L-serine zwitterion ⇌ acetyl-CoA(4-) + L-serine  (intracellular)
   Genes: B21_03416 or MetaCyc_GIYE_3486_MONOMER
   KEGG R00586

25. L-Serine hydro-lyase (MNXR4815_i), EC 4.3.1.17
   2-aminoacrylic acid + H2O ⇌ L-serine  (intracellular)
   Genes: B21_01772 or B21_02604 or B21_02930
   KEGG R00590

26. O3-Acetyl-L-serine acetate-lyase (adding hydrogen sulfide) (MNXR1354_i), EC 2.5.1.47, 2.5.1.48
   H(+) + S-sulfo-L-cysteine + acetate ⇌ trioxidosulfanidosulfate(1-) + O-acetyl-L-serine zwitterion  (intracellular)
   Genes: B21_02282 or MetaCyc_GIYE_2319_MONOMER or MetaCyc_GIYE_2326_MONOMER
   KEGG R03132

27. 3-Mercaptopyruvate:cyanide sulfurtransferase (MNXR5885_i), EC 2.8.1.2
   pyruvate + trioxidosulfanidosulfate(1-) ⇌ 3-mercaptopyruvate + HSO(3)(-)  (intracellular)
   Genes: B21_01714 or B21_02375
   KEGG R03105

28. L-Cysteine hydrogen-sulfide-lyase (deaminating; pyruvate-forming) (MNXR32753_i), EC 4.1.99.1, 4.4.1.1, 4.4.1.8
   H2O + L-cysteine zwitterion ⇌ H(+) + NH4(+) + pyruvate + hydrogen sulfide  (intracellular)
   Genes: B21_01581 or B21_02831
   KEGG R00782

29. O-acetyl-L-homoserine:hydrogen sulfide S-(3-amino-3-carboxypropyl)transferase (MNXR30666_i), EC 2.5.1.49, 4.2.99.10, 4.2.99.8
   O-acetyl-L-homoserine zwitterion + hydrogen sulfide ⇌ homocysteine zwitterion + acetate  (intracellular)
   Genes: B21_03774
   KEGG R01287

30. O-Acetyl-L-homoserine succinate-lyase (adding cysteine) (MNXR3488_i), EC 2.5.1.48, 2.5.1.49, 4.2.99.9
   H(+) + acetate + L-cystathionine dizwitterion ⇌ L-cysteine zwitterion + O-acetyl-L-homoserine zwitterion  (intracellular)
   Genes: B21_03774
   KEGG R03217

31. O-Succinyl-L-homoserine succinate-lyase (adding cysteine) (MNXR4843_i), EC 2.5.1.48, 4.2.99.9
   H(+) + succinate(2-) + L-cystathionine dizwitterion ⇌ L-cysteine zwitterion + O-succinyl-L-homoserinate(1-)  (intracellular)
   Genes: B21_03774 or MetaCyc_GIYE_3861_MONOMER
   KEGG R03260

32. O-Succinyl-L-homoserine succinate-lyase (deaminating; 2-oxobutanoate-forming) (MNXR4845_i), EC 2.5.1.48, 4.2.99.9
   H(+) + H2O + O-succinyl-L-homoserinate(1-) ⇌ 2 H(+) + NH4(+) + 2-oxobutanoate + succinate(2-)  (intracellular)
   Genes: B21_03774 or MetaCyc_GIYE_3861_MONOMER
   KEGG R00999

33. L-Cystine L-Cysteine-lyase (deaminating) (MNXR1351_i), EC 4.4.1.1, 4.4.1.8
   H2O + L-cystine zwitterion ⇌ NH4(+) + pyruvate + 3-disulfanyl-L-alanine zwitterion  (intracellular)
   Genes: B21_01581 or B21_02831
   KEGG R02408

34. L-Methionine:oxygen oxidoreductase (deaminating) (MNXR10201_i), EC 1.4.3.2
   H2O + dioxygen + L-methionine zwitterion ⇌ NH4(+) + hydrogen peroxide + 4-methylthio-2-oxobutanoate  (intracellular)
   Genes: B21_03886
   KEGG R00648

35. Trimethylaminoacetate:L-homosysteine S-methyltransferase (MNXR949_i), EC 2.1.1.5
   homocysteine zwitterion + betaine ⇌ N,N-dimethylglycine zwitterion + L-methionine zwitterion  (intracellular)
   Genes: B21_03657 or B21_03851
   KEGG R02821

36. N-Formyl-L-methionine amidohydrolase (MNXR7341_i), EC 3.5.1.31
   H2O + N-formyl-L-methioninate ⇌ formate + L-methionine zwitterion  (intracellular)
   Genes: MetaCyc_GIYE_3157_MONOMER
   KEGG R00653